Purine synthesis in Enterococcus phoeniculicola ATCC BAA-412
Subsystem of AGORA 1.03 Enterococcus phoeniculicola ATCC BAA-412, a genome-scale metabolic model of Enterococcus phoeniculicola ATCC BAA-412. It holds 11 reactions and 12 genes.

reaction | equation | compartment | EC | gene rule | PMID
ADSL1r: adenylsuccinate lyase | N6-(1,2-Dicarboxyethyl)-AMP ⇌ AMP + Fumarate | cytosol | 4.3.2.2 | 1158610.3.peg.1865 | -
ADSL2r: adenylosuccinate lyase | (S)-2-[5-Amino-1-(5-phospho-D-ribosyl)imidazole-4-carboxamido]succinate ⇌ 5-Amino-1-(5-Phospho-D-ribosyl)imidazole-4-carboxamide + Fumarate | cytosol | 4.3.2.2 | 1158610.3.peg.1865 | -
AICART: Phosphoribosylaminoimidazolecarboxamide Formyltransferase | 10-Formyltetrahydrofolate + 5-Amino-1-(5-Phospho-D-ribosyl)imidazole-4-carboxamide ⇌ 5-Formamido-1-(5-phospho-D-ribosyl)imidazole-4-carboxamide + 5,6,7,8-Tetrahydrofolate | cytosol | 2.1.2.3 | 1158610.3.peg.1856 | -
IMPC: IMP Cyclohydrolase | H2O + IMP ⇌ 5-Formamido-1-(5-phospho-D-ribosyl)imidazole-4-carboxamide | cytosol | 2.1.2.3, 3.5.4.10 | 1158610.3.peg.1856 | -
GLUPRT: Glutamine Phosphoribosyldiphosphate Amidotransferase | L-glutamine + H2O + 5-Phospho-alpha-D-ribose 1-diphosphate → L-glutamate(1-) + Diphosphate + 5-Phospho-beta-D-ribosylamine | cytosol | 2.4.2.14 | 1158610.3.peg.1859 | -
PRAGS: phosphoribosylglycinamide synthetase | ATP + Glycine + 5-Phospho-beta-D-ribosylamine → ADP + N1-(5-Phospho-D-ribosyl)glycinamide + H+ + phosphate | cytosol | - | 1158610.3.peg.1855 | -
GARFTi: phosphoribosylglycinamide formyltransferase, irreversible | 10-Formyltetrahydrofolate + N1-(5-Phospho-D-ribosyl)glycinamide → N2-Formyl-N1-(5-phospho-D-ribosyl)glycinamide + H+ + 5,6,7,8-Tetrahydrofolate | cytosol | - | 1158610.3.peg.1857 | -
PRFGS: Phosphoribosylformylglycinamidine Synthase | ATP + N2-Formyl-N1-(5-phospho-D-ribosyl)glycinamide + L-glutamine + H2O → ADP + 2-(Formamido)-N1-(5-phospho-D-ribosyl)acetamidine + L-glutamate(1-) + H+ + phosphate | cytosol | 6.3.5.3 | 1158610.3.peg.1860 or 1158610.3.peg.1861 or 1158610.3.peg.1862 | -
PRAIS: phosphoribosylaminoimidazole synthase | ATP + 2-(Formamido)-N1-(5-phospho-D-ribosyl)acetamidine → ADP + 5-amino-1-(5-phospho-D-ribosyl)imidazole + 2 H+ + phosphate | cytosol | 6.3.3.1 | 1158610.3.peg.1858 | -
AIRC4: Phosphoribosylaminoimidazole carboxylase | 5-amino-1-(5-phospho-D-ribosyl)imidazole + ATP + Bicarbonate → 5-amino-1-(5-phospho-D-ribosyl)imidazole-4-carboxylate + ADP + H+ + phosphate | cytosol | - | 1158610.3.peg.1866 or 1158610.3.peg.1867 | -
PRASCSi: phosphoribosylaminoimidazolesuccinocarboxamide synthase | 5-amino-1-(5-phospho-D-ribosyl)imidazole-4-carboxylate + L-aspartate(1-) + ATP → (S)-2-[5-Amino-1-(5-phospho-D-ribosyl)imidazole-4-carboxamido]succinate + ADP + H+ + phosphate | cytosol | 6.3.2.6 | 1158610.3.peg.1863 | -